Cysteine Metabolism in Synechocystis sp. PCC 6803
Subsystem of iSynCJ816 (SBRG/bigg_models_data), a genome-scale metabolic model of Synechocystis sp. PCC 6803. It holds 5 reactions and 6 genes.
The model file names no subsystems; reactions are grouped by the subsystem or pathway that their identifiers have in BiGG, VMH, KEGG or MetaCyc, so a group may be only a fragment of its pathway.

1. cysteine synthase, EC 2.5.1.47, 2.5.1.65
   O-Acetyl-L-serine + Hydrogen sulfide -> Acetate + L-Cysteine + H+  (cytosol)
   Genes: sll0712 or slr1842

2. cysteine transaminase, EC 2.6.1.1, 2.6.1.3
   2-Oxoglutarate + L-Cysteine <-> L-Glutamate + Mercaptopyruvate  (cytosol)
   Genes: sll0402

3. adenylyl-sulfate kinase, EC 2.7.1.25
   Adenylyl sulfate + ATP -> ADP + H+ + 3''-Phosphoadenylyl sulfate  (cytosol)
   Genes: slr0676

4. phosphoadenylyl-sulfate reductase (thioredoxin), EC 1.8.4.8
   3''-Phosphoadenylyl sulfate + Thioredoxin -> 2 H+ + Adenosine 3'',5''-bisphosphate + Sulfite + Thioredoxin disulfide  (cytosol)
   Genes: slr1791

5. 3'',5''-bisphosphate nucleotidase, EC 3.1.3.7, 3.1.3.97
   H2O + Adenosine 3'',5''-bisphosphate -> AMP + Orthophosphate  (cytosol)
   Genes: sll0895

Genes: sll0712, slr1842, slr0676, slr1791, sll0895, sll0402